One subsystem of AGORA2 Carnobacterium maltaricum DSM 20342, a genome-scale metabolic model of Carnobacterium maltaricum DSM 20342, version 2.01: 68 reactions and 32 genes.
Reactions are grouped by the subsystem they have in other AGORA2 strains.

- N-Acetyl-beta-D-mannosaminyl-1,4-N-acetyl-D- glucosaminyldiphosphoundecaprenol + 45 CDPglycerol <=> 45 CMP + 45 H+ + Prenol-45n teichoic acid in the cytoplasm. CDP-glycerol polyglycerophosphate glycerophosphotransferase, encoded by unknown gene and BR77_RS07495.
- 45 D-alanine + 45 ATP + Prenol-45n teichoic acid => 45 AMP + 45 H2O + 45 Diphosphate + Prenol-45n teichoic acid-alanine substituted in the cytoplasm. D-alanine-polyphosphoribitol ligase, encoded by BR77_RS00775 and BR77_RS00770 and BR77_RS00780 and BR77_RS00785.
- Peptidoglycan polymer (n-1 subunits) + Prenol-45n teichoic acid-alanine substituted <=> glycerol teichoic acid (n=45), linked, D-ala substituted + Undecaprenyl phosphate in the cytoplasm. Teichoic acid D-alanine substituted export, no gene assigned.
- UDP-N-acetyl-alpha-D-glucosamine(2-) + Undecaprenyl phosphate => UMP + Undecaprenyl diphospho N-acetyl-glucosamine in the cytoplasm. UDP-N-acetylglucosamine:undecaprenylphosphate N-acetylglucosamine -1-phosphate transferase (EC 2.7.8.33), encoded by BR77_RS15050.
- H2O + 30 UDP-N-acetyl-D-galactosamine(2-) + 30 UDPglucose <=> minor teichoic acid (acetylgalactosamine glucose phosphate, n=30) + 30 UDP + 30 UMP in the cytoplasm. Minor teichoic acid synthesis (n=30), no gene assigned.
- 45 UDP-N-acetyl-D-galactosamine(2-) + 45 UDP-D-glucuronate <=> 45 H+ + teichuronic acid (GlcA + GalNac, 45 repeating unit) + 45 UDP + 45 UMP in the cytoplasm. teichuronic acid n=45 unlinked GalNAc-GlcA repeated, encoded by unknown genes and BR77_RS13460 and BR77_RS13470 and unknown gene.
- UDP-N-acetylmuramoyl-L-alanyl-gamma-D-glutamyl-L-lysyl-D-alanyl-D-alanine + Undecaprenyl phosphate => Undecaprenyl-diphospho-N-acetylmuramoyl-L-alanyl-gamma-D-glutamyl-L-lysyl-D-alanyl-D-alanine + UMP in the cytoplasm. phospho-N-acetylmuramoyl-pentapeptide-transferase (gamma-glutamate) (EC 2.7.8.13), encoded by BR77_RS05150.
- Undecaprenyl-diphospho-N-acetylmuramoyl-L-alanyl-gamma-D-glutamyl-L-lysyl-D-alanyl-D-alanine + UDP-N-acetyl-alpha-D-glucosamine(2-) => H+ + Undecaprenyl-diphospho-N-acetylmuramoyl-(N-acetylglucosamine)-L-alanyl-gamma-D-glutamyl-L-lysyl-D-alanyl-D-alanine + UDP in the cytoplasm. UDP-N-acetylglucosamine-N-acetylmuramyl-(pentapeptide)pyrophosphoryl-undecaprenol N-acetylglucosamine transferase (EC 2.4.1.227), encoded by BR77_RS05140.
- ATP + Ammonium + Undecaprenyl-diphospho-N-acetylmuramoyl-(N-acetylglucosamine)-L-alanyl-gamma-D-glutamyl-L-lysyl-D-alanyl-D-alanine => ADP + H+ + phosphate + Undecaprenyl-diphospho-N-acetylmuramoyl-(N-acetylglucosamine)-L-alanyl-D-isoglutaminyl-L-lysyl-D-alanyl-D-alanine in the cytoplasm. glutamine synthetase (uaaGgla) (EC 6.3.1.2), encoded by BR77_RS01455.
- Undecaprenyl phosphate + UDP-N-acetylmuramoyl-L-alanyl-D-glutamyl-meso-2,6-diaminopimeloyl-D-alanyl-D-alanine => Undecaprenyl-diphospho-N-acetylmuramoyl-L-alanyl-D-glutamyl-meso-2,6-diaminopimeloyl-D-alanyl-D-alanine + UMP in the cytoplasm. phospho-N-acetylmuramoyl-pentapeptide-transferase (meso-2,6-diaminopimelate) (EC 2.7.8.13), encoded by BR77_RS05150.
- UDP-N-acetyl-alpha-D-glucosamine(2-) + Undecaprenyl-diphospho-N-acetylmuramoyl-L-alanyl-D-glutamyl-meso-2,6-diaminopimeloyl-D-alanyl-D-alanine => H+ + Undecaprenyl-diphospho-N-acetylmuramoyl-(N-acetylglucosamine)-L-ala-D-glu-meso-2,6-diaminopimeloyl-D-ala-D-ala + UDP in the cytoplasm. UDP-N-acetylglucosamine-N-acetylmuramyl-(pentapeptide)pyrophosphoryl-undecaprenol N-acetylglucosamine transferase (EC 2.4.1.227), encoded by BR77_RS05140.
- ATP + Ammonium + Undecaprenyl-diphospho-N-acetylmuramoyl-(N-acetylglucosamine)-L-ala-D-glu-meso-2,6-diaminopimeloyl-D-ala-D-ala => ADP + H+ + phosphate + Undecaprenyl-diphospho-N-acetylmuramoyl-(N-acetylglucosamine)-L-alanyl-D-glutaminyl-meso-2,6-diaminopimeloyl-D-alanyl-D-alanine in the cytoplasm. glutamine synthetase (uaagmda) (EC 6.3.1.2), encoded by BR77_RS01455.
- Peptidoglycan polymer (n-1 subunits) + H+ + Undecaprenyl-diphospho-N-acetylmuramoyl-(N-acetylglucosamine)-L-ala-D-glu-meso-2,6-diaminopimeloyl-D-ala-D-ala => Peptidoglycan polymer (n subunits) + CO2 + Undecaprenyl diphosphate in the cytoplasm. Peptidoglycan subunit synthesis, encoded by BR77_RS03365 or BR77_RS00880 or BR77_RS05505.
- H2O + Undecaprenyl diphosphate => H+ + phosphate + Undecaprenyl phosphate in the cytoplasm. undecaprenyl-diphosphatase (EC 3.6.1.27), encoded by BR77_RS07825.
- Peptidoglycan polymer (n-1 subunits) + Prenol-45n teichoic acid-glucose substituted <=> glycerol teichoic acid (n=45), linked, glucose substituted + Undecaprenyl phosphate in the cytoplasm. Teichoic acid glucose substituted export, no gene assigned.
- Peptidoglycan polymer (n-1 subunits) + Prenol-45n teichoic acid <=> glycerol teichoic acid (n=45), linked, unsubstituted + Undecaprenyl phosphate in the cytoplasm. Teichoic acid unsubstituted export, no gene assigned.
- Prenol-45n teichoic acid + 45 UDPglucose <=> 45 H+ + Prenol-45n teichoic acid-glucose substituted + 45 UDP in the cytoplasm. Polyglycerol-phosphate alpha-glucosyltransferase, encoded by BR77_RS10755.
- Ethanolamine => Acetaldehyde + Ammonium in the cytoplasm. Ethanolamine ammonia-lyase (EC 4.3.1.7), encoded by BR77_RS08995 or BR77_RS08990.
- Acetyl-CoA + D-Glucosamine 1-phosphate => N-Acetyl-D-glucosamine 1-phosphate + CoA + H+ in the cytoplasm. glucosamine-1-phosphate N-acetyltransferase (EC 2.3.1.157), encoded by BR77_RS08920 and BR77_RS08920.
- ATP + Ammonium + Undecaprenyl-diphospho-N-acetylmuramoyl-(N-acetylglucosamine)-L-alanyl-D-glutamyl-L-lysyl-D-alanyl-D-alanine => ADP + H+ + phosphate + Undecaprenyl-diphospho-N-acetylmuramoyl-(N-acetylglucosamine)-L-alanyl-D-glutaminyl-L-lysyl-D-alanyl-D-alanine in the cytoplasm. glutamine synthetase (uaaAgld) (EC 6.3.1.2), encoded by BR77_RS01455.
- Glycerol 3-phosphate + fa6coa,Iso-C16:0 CoA Isohexadecanoyl-CoA <=> 1-hexadecanoyl-sn-glycerol 3-phosphate + CoA in the cytoplasm. Hexadecanoyl(palmitoyl)-glycerol-3-phosphate O-acyltransferase, encoded by BR77_RS03830 and (BR77_RS03165 or BR77_RS07945).
- D-Glucosamine 1-phosphate <=> D-Glucosamine 6-phosphate in the cytoplasm. phosphoglucosamine mutase (EC 5.4.2.10), encoded by BR77_RS15230 or BR77_RS08150.
- Glycerol 3-phosphate + Stearoyl-CoA (n-C18:0CoA) => 1-octadecanoyl-sn-glycerol 3-phosphate + CoA in the cytoplasm. Stearoyl-glycerol-3-phosphate O-acyltransferase, encoded by (BR77_RS03165 or BR77_RS07945) and BR77_RS03830.
- Glycerol 3-phosphate + Tetradecanoyl-CoA (n-C14:0CoA) <=> 1-tetradecanoyl-sn-glycerol 3-phosphate + CoA in the cytoplasm. Tetradecanoyl-CoA(myristoyl)-glycerol-3-phosphate O-acyltransferase, encoded by (BR77_RS07945 or BR77_RS03165) and BR77_RS03830.
- dTDP-4-dehydro-6-deoxy-alpha-D-glucose(2-) => dTDP-4-dehydro-6-deoxy-L-mannose(2-) in the cytoplasm. DTDP-4-Dehydrorhamnose 3, 5-Epimerase (EC 5.1.3.13), encoded by BR77_RS14915.
- 24 CDPglycerol + Diglucosyl-1,2 dimyristoylglycerol <=> 24 CMP + 24 H+ + Myristoyllipoteichoic acid (n=24), linked, unsubstituted in the cytoplasm. myristoyl-lipoteichoic acid synthesis (n=24), linked, unsubstituted (EC 2.7.8.12), encoded by BR77_RS07495.
- Myristoyllipoteichoic acid (n=24), linked, unsubstituted + 24 UDPglucose <=> 24 H+ + Myristoyllipoteichoic acid (n=24), linked, glucose substituted + 24 UDP in the cytoplasm. Myristoyl-lipoteichoic acid synthesis n=24 linked glucose substituted, encoded by BR77_RS10755.
- 24 D-alanine + 24 ATP + Myristoyllipoteichoic acid (n=24), linked, unsubstituted => 24 AMP + 24 H2O + Myristoyllipoteichoic acid (n=24), linked, D-alanine substituted + 24 Diphosphate in the cytoplasm. Myristoyl-lipoteichoic acid synthesis n=24 unlinked D-alanine substituted, encoded by BR77_RS00785.
- Myristoyllipoteichoic acid (n=24), linked, unsubstituted + 24 UDP-N-acetyl-alpha-D-glucosamine(2-) <=> 24 H+ + Myristoyllipoteichoic acid (n=24), linked, N-acetyl-D-glucosamine + 24 UDP in the cytoplasm. myristoyl-lipoteichoic acid synthesis (n=24), linked, N-acetylglucosamine substituted (EC 2.7.8.-), encoded by BR77_RS15050.
- 24 CDPglycerol + Diglucosyl-1,2 dipalmitoylglycerol <=> 24 CMP + 24 H+ + Palmitoyllipoteichoic acid (n=24), linked, unsubstituted in the cytoplasm. palmitoyl-lipoteichoic acid synthesis (n=24), linked, unsubstituted (EC 2.7.8.12), encoded by BR77_RS07495.
- Palmitoyllipoteichoic acid (n=24), linked, unsubstituted + 24 UDPglucose <=> 24 H+ + Palmitoyllipoteichoic acid (n=24), linked, glucose substituted + 24 UDP in the cytoplasm. Palmitoyl-lipoteichoic acid synthesis n=24 linked glucose substituted, encoded by BR77_RS10755.
- 24 D-alanine + 24 ATP + Palmitoyllipoteichoic acid (n=24), linked, unsubstituted => 24 AMP + 24 H2O + Palmitoyllipoteichoic acid (n=24), linked, D-alanine substituted + 24 Diphosphate in the cytoplasm. Palmitoyl-lipoteichoic acid synthesis n=24 unlinked D-alanine substituted, encoded by BR77_RS00785.
- Palmitoyllipoteichoic acid (n=24), linked, unsubstituted + 24 UDP-N-acetyl-alpha-D-glucosamine(2-) <=> 24 H+ + Palmitoyllipoteichoic acid (n=24), linked, N-acetyl-D-glucosamine + 24 UDP in the cytoplasm. palmitoyl-lipoteichoic acid synthesis (n=24), linked, N-acetylglucosamine substituted (EC 2.7.8.-), encoded by BR77_RS15050.
- 24 CDPglycerol + Diglucosyl-1,2 distearoylglycerol <=> 24 CMP + 24 H+ + Stearoyllipoteichoic acid (n=24), linked, unsubstituted in the cytoplasm. stearoyl-lipoteichoic acid synthesis (n=24), linked, unsubstituted (EC 2.7.8.12), encoded by BR77_RS07495.
- Stearoyllipoteichoic acid (n=24), linked, unsubstituted + 24 UDPglucose <=> 24 H+ + Stearoyllipoteichoic acid (n=24), linked, glucose substituted + 24 UDP in the cytoplasm. Stearoyl-lipoteichoic acsd synthesis n=24 linked glucose substituted, encoded by BR77_RS10755.
- 24 D-alanine + 24 ATP + Stearoyllipoteichoic acid (n=24), linked, unsubstituted => 24 AMP + 24 H2O + 24 Diphosphate + Stearoyllipoteichoic acid (n=24), linked, D-alanine substituted in the cytoplasm. Stearoyl-lipoteichoic acid synthesis n=24 unlinked D-alanine substituted, encoded by BR77_RS00785.
- Stearoyllipoteichoic acid (n=24), linked, unsubstituted + 24 UDP-N-acetyl-alpha-D-glucosamine(2-) <=> 24 H+ + Stearoyllipoteichoic acid (n=24), linked, N-acetyl-D-glucosamine + 24 UDP in the cytoplasm. stearoyl-lipoteichoic acid synthesis (n=24), linked, N-acetylglucosamine substituted (EC 2.7.8.-), encoded by BR77_RS15050.
- 24 CDPglycerol + Diglucosyl-1,2 dianteisopentadecanoylglycerol <=> Anteisopentadecanoyllipoteichoic acid (n=24), linked, unsubstituted + 24 CMP + 24 H+ in the cytoplasm. anteisopentadecanoyl-lipoteichoic acid synthesis (n=24), linked, unsubstituted (EC 2.7.8.12), encoded by BR77_RS07495.
- Anteisopentadecanoyllipoteichoic acid (n=24), linked, unsubstituted + 24 UDPglucose <=> Anteisopentadecanoyllipoteichoic acid (n=24), linked, glucose substituted + 24 H+ + 24 UDP in the cytoplasm. Anteisopentadecanoyl-lipoteichoic acid synthesis n=24 linked glucose substituted, encoded by BR77_RS10755.
- Anteisopentadecanoyllipoteichoic acid (n=24), linked, unsubstituted + 24 D-alanine + 24 ATP => Anteisopentadecanoyllipoteichoic acid (n=24), linked, D-alanine substituted + 24 AMP + 24 H2O + 24 Diphosphate in the cytoplasm. Anteisopentadecanoyl-lipoteichoic acid synthesis n=24 unlinked D-alanine substituted, encoded by BR77_RS00785.
- Anteisopentadecanoyllipoteichoic acid (n=24), linked, unsubstituted + 24 UDP-N-acetyl-alpha-D-glucosamine(2-) <=> Anteisopentadecanoyllipoteichoic acid (n=24), linked, N-acetyl-D-glucosamine + 24 H+ + 24 UDP in the cytoplasm. anteisopentadecanoyl-lipoteichoic acid synthesis (n=24), linked, N-acetylglucosamine substituted (EC 2.7.8.-), encoded by BR77_RS15050.
- 24 CDPglycerol + Diglucosyl-1,2 dianteisoheptadecanoylglycerol <=> Anteisoheptadecanoyllipoteichoic acid (n=24), linked, unsubstituted + 24 CMP + 24 H+ in the cytoplasm. anteisoheptadecanoyl-lipoteichoic acid synthesis (n=24), linked, unsubstituted (EC 2.7.8.12), encoded by BR77_RS07495.
- Anteisoheptadecanoyllipoteichoic acid (n=24), linked, unsubstituted + 24 UDPglucose <=> Anteisoheptadecanoyllipoteichoic acid (n=24), linked, glucose substituted + 24 H+ + 24 UDP in the cytoplasm. Anteisoheptadecanoyl-lipoteichoic acid synthesis n=24 linked glucose substituted, encoded by BR77_RS10755.
- Anteisoheptadecanoyllipoteichoic acid (n=24), linked, unsubstituted + 24 D-alanine + 24 ATP => Anteisoheptadecanoyllipoteichoic acid (n=24), linked, D-alanine substituted + 24 AMP + 24 H2O + 24 Diphosphate in the cytoplasm. Anteisoheptadecanoyl-lipoteichoic acid synthesis n=24 unlinked D-alanine substituted, encoded by BR77_RS00785.
- Anteisoheptadecanoyllipoteichoic acid (n=24), linked, unsubstituted + 24 UDP-N-acetyl-alpha-D-glucosamine(2-) <=> Anteisoheptadecanoyllipoteichoic acid (n=24), linked, N-acetyl-D-glucosamine + 24 H+ + 24 UDP in the cytoplasm. anteisoheptadecanoyl-lipoteichoic acid synthesis (n=24), linked, N-acetylglucosamine substituted (EC 2.7.8.-), encoded by BR77_RS15050.
- 24 CDPglycerol + Diglucosyl-1,2 diisotetradecanoylglycerol <=> 24 CMP + 24 H+ + Isotetradecanoyllipoteichoic acid (n=24), linked, unsubstituted in the cytoplasm. isotetradecanoyl-lipoteichoic acid synthesis (n=24), linked, unsubstituted (EC 2.7.8.12), encoded by BR77_RS07495.
- Isotetradecanoyllipoteichoic acid (n=24), linked, unsubstituted + 24 UDPglucose <=> 24 H+ + Isotetradecanoyllipoteichoic acid (n=24), linked, glucose substituted + 24 UDP in the cytoplasm. Isotetradecanoyl-lipoteichoic acid synthesis n=24 linked glucose substituted, encoded by BR77_RS10755.
- 24 D-alanine + 24 ATP + Isotetradecanoyllipoteichoic acid (n=24), linked, unsubstituted => 24 AMP + 24 H2O + Isotetradecanoyllipoteichoic acid (n=24), linked, D-alanine substituted + 24 Diphosphate in the cytoplasm. Isotetradecanoyl-lipoteichoic acid synthesis n=24 unlinked D-alanine substituted, encoded by BR77_RS00785.
- Isotetradecanoyllipoteichoic acid (n=24), linked, unsubstituted + 24 UDP-N-acetyl-alpha-D-glucosamine(2-) <=> 24 H+ + Isotetradecanoyllipoteichoic acid (n=24), linked, N-acetyl-D-glucosamine + 24 UDP in the cytoplasm. isotetradecanoyl-lipoteichoic acid synthesis (n=24), linked, N-acetylglucosamine substituted (EC 2.7.8.-), encoded by BR77_RS15050.
- 24 CDPglycerol + Diglucosyl-1,2 diisopentadecanoylglycerol <=> 24 CMP + 24 H+ + Isopentadecanoyllipoteichoic acid (n=24), linked, unsubstituted in the cytoplasm. isopentadecanoyl-lipoteichoic acid synthesis (n=24), linked, unsubstituted (EC 2.7.8.12), encoded by BR77_RS07495.
- Isopentadecanoyllipoteichoic acid (n=24), linked, unsubstituted + 24 UDPglucose <=> 24 H+ + Isopentadecanoyllipoteichoic acid (n=24), linked, glucose substituted + 24 UDP in the cytoplasm. Isopentadecanoyl-lipoteichoic acid synthesis n=24 linked glucose substituted, encoded by BR77_RS10755.
- 24 D-alanine + 24 ATP + Isopentadecanoyllipoteichoic acid (n=24), linked, unsubstituted => 24 AMP + 24 H2O + Isopentadecanoyllipoteichoic acid (n=24), linked, D-alanine substituted + 24 Diphosphate in the cytoplasm. Isopentadecanoyl-lipoteichoic acid synthesis n=24 unlinked D-alanine substituted, encoded by BR77_RS00785.
- Isopentadecanoyllipoteichoic acid (n=24), linked, unsubstituted + 24 UDP-N-acetyl-alpha-D-glucosamine(2-) <=> 24 H+ + Isopentadecanoyllipoteichoic acid (n=24), linked, N-acetyl-D-glucosamine + 24 UDP in the cytoplasm. isopentadecanoyl-lipoteichoic acid synthesis (n=24), linked, N-acetylglucosamine substituted (EC 2.7.8.-), encoded by BR77_RS15050.
- 24 CDPglycerol + Diglucosyl-1,2 diisohexadecanoylglycerol <=> 24 CMP + 24 H+ + Isohexadecanoyllipoteichoic acid (n=24), linked, unsubstituted in the cytoplasm. isohexadecanoyl-lipoteichoic acid synthesis (n=24), linked, unsubstituted (EC 2.7.8.12), encoded by BR77_RS07495.
- Isohexadecanoyllipoteichoic acid (n=24), linked, unsubstituted + 24 UDPglucose <=> 24 H+ + Isohexadecanoyllipoteichoic acid (n=24), linked, glucose substituted + 24 UDP in the cytoplasm. Isohexadecanoyl-lipoteichoic acid synthesis n=24 linked glucose substituted, encoded by BR77_RS10755.
- 24 D-alanine + 24 ATP + Isohexadecanoyllipoteichoic acid (n=24), linked, unsubstituted => 24 AMP + 24 H2O + Isohexadecanoyllipoteichoic acid (n=24), linked, D-alanine substituted + 24 Diphosphate in the cytoplasm. Isohexadecanoyl-lipoteichoic acid synthesis n=24 unlinked D-alanine substituted, encoded by BR77_RS00785.
- Isohexadecanoyllipoteichoic acid (n=24), linked, unsubstituted + 24 UDP-N-acetyl-alpha-D-glucosamine(2-) <=> 24 H+ + Isohexadecanoyllipoteichoic acid (n=24), linked, N-acetyl-D-glucosamine + 24 UDP in the cytoplasm. isohexadecanoyl-lipoteichoic acid synthesis (n=24), linked, N-acetylglucosamine substituted (EC 2.7.8.-), encoded by BR77_RS15050.
- 24 CDPglycerol + Diglucosyl-1,2 diisoheptadecanoylglycerol <=> 24 CMP + 24 H+ + Isoheptadecanoyllipoteichoic acid (n=24), linked, unsubstituted in the cytoplasm. isoheptadecanoyl-lipoteichoic acid synthesis (n=24), linked, unsubstituted (EC 2.7.8.12), encoded by BR77_RS07495.
- Isoheptadecanoyllipoteichoic acid (n=24), linked, unsubstituted + 24 UDPglucose <=> 24 H+ + Isoheptadecanoyllipoteichoic acid (n=24), linked, glucose substituted + 24 UDP in the cytoplasm. Isoheptadecanoyl-lipoteichoic acid synthesis n=24 linked glucose substituted, encoded by BR77_RS10755.
- 24 D-alanine + 24 ATP + Isoheptadecanoyllipoteichoic acid (n=24), linked, unsubstituted => 24 AMP + 24 H2O + Isoheptadecanoyllipoteichoic acid (n=24), linked, D-alanine substituted + 24 Diphosphate in the cytoplasm. Isoheptadecanoyl-lipoteichoic acid synthesis n=24 unlinked D-alanine substituted, encoded by BR77_RS00785.
- Isoheptadecanoyllipoteichoic acid (n=24), linked, unsubstituted + 24 UDP-N-acetyl-alpha-D-glucosamine(2-) <=> 24 H+ + Isoheptadecanoyllipoteichoic acid (n=24), linked, N-acetyl-D-glucosamine + 24 UDP in the cytoplasm. isoheptadecanoyl-lipoteichoic acid synthesis (n=24), linked, N-acetylglucosamine substituted (EC 2.7.8.-), encoded by BR77_RS15050.
- H+ + NADPH + UDP-N-acetyl-3-O-(1-carboxyvinyl)-D-glucosamine => NADP+ + UDP-N-acetylmuramate in the cytoplasm. UDP-N-acetylenolpyruvoylglucosamine reductase (EC 1.1.1.158), encoded by BR77_RS12800.
- L-alanine + ATP + UDP-N-acetylmuramate => ADP + H+ + phosphate + UDP-N-acetylmuramoyl-L-alanine in the cytoplasm. UDP-N-acetylmuramoyl-L-alanine synthetase (EC 6.3.2.8), encoded by BR77_RS05400.
- ATP + D-Glutamate + UDP-N-acetylmuramoyl-L-alanine => ADP + H+ + phosphate + UDP-N-acetylmuramoyl-L-alanyl-D-glutamate in the cytoplasm. UDP-N-acetylmuramoyl-L-alanyl-D-glutamate synthetase (EC 6.3.2.9), encoded by BR77_RS05145.
- meso-2,6-Diaminoheptanedioate + ATP + UDP-N-acetylmuramoyl-L-alanyl-D-glutamate => ADP + H+ + phosphate + UDP-N-acetylmuramoyl-L-alanyl-D-gamma-glutamyl-meso-2,6-diaminopimelate in the cytoplasm. UDP-N-acetylmuramoyl-L-alanyl-D-glutamyl-meso-2,6-diaminopimelate synthetase (EC 6.3.2.13), encoded by BR77_RS09995 or BR77_RS05155.
- D-Alanyl-D-alanine + ATP + UDP-N-acetylmuramoyl-L-alanyl-D-gamma-glutamyl-meso-2,6-diaminopimelate => ADP + H+ + phosphate + UDP-N-acetylmuramoyl-L-alanyl-D-glutamyl-meso-2,6-diaminopimeloyl-D-alanyl-D-alanine in the cytoplasm. UDP-N-acetylmuramoyl-L-alanyl-D-glutamyl-meso-2,6-diaminopimeloyl-D-alanyl-D-alanine synthetase (EC 6.3.2.15), no gene assigned.
- Farnesyl diphosphate + 8 Isopentenyl diphosphate => 8 Diphosphate + Undecaprenyl diphosphate in the cytoplasm. Undecaprenyl diphosphate synthase (EC 2.5.1.31), encoded by BR77_RS01995.
- 2-Octaprenyl-6-methoxy-1,4-benzoquinone + S-Adenosyl-L-methionine => 2-Octaprenyl-3-methyl-6-methoxy-1,4-benzoquinone + S-Adenosyl-L-homocysteine + H+ in the cytoplasm. URFGTT (EC 2.1.1.-), encoded by BR77_RS01775.

Subsystem: Cell wall biosynthesis